Pathway: Sulfur cycle - Rivularia sp. PCC 7116
KEGG pathway riv01320
Organism: Rivularia sp. PCC 7116 (Prokaryotes > Bacteria > Cyanobacteriota > Rivularia)
The steps and any description are KEGG's general ones. This genome's genes are matched to them by orthology.
Class: Pathway map

[Assimilatory sulfate reduction, sulfate => H2S (module M00176, complete in this genome)]
(1) Sulfate => Adenylyl sulfate. ATP + Sulfate <=> Diphosphate + Adenylyl sulfate (R00529, EC 2.7.7.4). Catalysed by sulfate adenylyltransferase: Riv7116_0475, Riv7116_0986, Riv7116_5072.
(2) Adenylyl sulfate => 3'-Phosphoadenylyl sulfate. ATP + Adenylyl sulfate <=> ADP + 3'-Phosphoadenylyl sulfate (R00509, EC 2.7.1.25). Catalysed by adenylylsulfate kinase: Riv7116_0474, Riv7116_2333.
(3) 3'-Phosphoadenylyl sulfate => Sulfite. Thioredoxin + 3'-Phosphoadenylyl sulfate <=> Thioredoxin disulfide + Sulfite + Adenosine 3',5'-bisphosphate (R02021, EC 1.8.4.8). Catalysed by phosphoadenosine phosphosulfate reductase: Riv7116_5071, Riv7116_6049.
(4) Sulfite => Hydrogen sulfide. Hydrogen sulfide + 6 Oxidized ferredoxin + 3 H2O <=> Sulfite + 6 Reduced ferredoxin + 6 H+ (R00859, EC 1.8.7.1). Catalysed by sulfite reductase (ferredoxin): Riv7116_0863.

[Further reactions]
Hydrogen sulfide => L-Cysteine. O-Acetyl-L-serine + Hydrogen sulfide <=> L-Cysteine + Acetate (R00897, EC 2.5.1.47). Catalysed by cysteine synthase: Riv7116_4646, Riv7116_5667, Riv7116_6537.

[Modules complete in this genome]
Cysteine biosynthesis, serine => cysteine (M00021)
Assimilatory sulfate reduction, sulfate => H2S (M00176)
